ecKmarx_batch (ecModels, model): Exchange reactions
Organism: an organism that the file does not name
364 reactions.

Boundary reactions, extracellular, leaves the system: H2O; H+; ammonium; sulphate; phosphate; myo-inositol; iron; nicotinate; pyridoxine; thiamine; (R)-pantothenate; 4-aminobenzoate; (R,R)-2,3-butanediol; (R)-carnitine; (R)-lactate; (R)-mevalonate; (S)-3-methyl-2-oxopentanoate; (S)-lactate; (S)-malate; 14-demethyllanosterol; 2-isopropylmalate; 2-oxoglutarate; 2-phenylethanol; 2'-deoxyadenosine; 2'-deoxyguanosine; 2'-deoxyinosine; 2'-deoxyuridine; 3-methylbutanal; 5-aminolevulinate; 5-formyltetrahydrofolic acid; 7,8-diaminononanoate; 8-amino-7-oxononanoate; 9H-xanthine; acetaldehyde; acetate; adenine; adenosine 3',5'-bismonophosphate; adenosine; allantoate; allantoin; alpha-D-glucosamine 6-phosphate; alpha-D-glucose; ascorbate; beta-alanine; beta-D-fructose; beta-D-glucose; biotin; butanoic acid; butyrate; carbon dioxide; cellobiose; choline; citrate; cytidine; cytosine; D-alanine; D-arabinose; D-arginine; D-fructose; D-galactose; D-galacturonate; D-glucitol; D-gluconic acid; D-glucosamine; D-mannitol; D-mannose; D-ornithine; D-proline; D-ribose; D-xylose; decanoate; deoxycytidine; DL-glutamate; dTTP; episterol; ergosta-5,7,22,24(28)-tetraen-3beta-ol; ergosterol; ethanol; ethanolamine; ethyl acetate; fecosterol; FMN; folate; formate; fumarate; gamma-aminobutyrate; glutathione disulfide; glutathione; glycerol; glycolaldehyde; glyoxylate; guanine; guanosine; histamine; inosine; inulin; isoamyl acetate; isoamylol; isobutanol; isobutyl acetate; isobutyraldehyde; isocitrate; L-alanine; L-arabinitol; L-arabinose; L-arginine; L-asparagine; L-aspartate; L-citrulline; L-cysteine; L-glucitol; L-glutamate; L-glutamine; L-glycine; L-histidine; L-homoserine; L-isoleucine; L-leucine; L-lysine; L-methionine; L-ornithine; L-phenylalanine; L-proline; L-selenocysteine; L-serine; L-sorbose; L-threonine; L-tryptophan; L-tyrosine; L-valine; lactose; lanosterol; laurate; linoleate; maltose; melibiose; methanol; myristate; nitrate; nitric oxide; NMN; octanoate; oleate; oxaloacetate; palmitate; palmitoleate; pectin; phenethyl acetate; phenylacetaldehyde; potassium.

Boundary reactions, extracellular, leaves the system: putrescine; pyridoxal; pyruvate; raffinose; ribitol; riboflavin; S-adenosyl-L-methionine; sn-glycero-3-phosphocholine; sodium; spermidine; spermine; starch; stearate; succinate; sucrose; sulphite; taurine; TDP; thymidine; TMP; trehalose; uracil; urea; uridine; vitamin D2; vitamin D3; xanthosine; xylitol; zymosterol.

Boundary reactions, extracellular, closed by default: oxygen; D-glucose; bicarbonate; pyridoxine; (R,R)-2,3-butanediol; (R)-carnitine; (R)-lactate; (R)-mevalonate; (S)-3-methyl-2-oxopentanoate; (S)-lactate; (S)-malate; 14-demethyllanosterol; 2-isopropylmalate; 2-oxoglutarate; 2-phenylethanol; 2'-deoxyadenosine; 2'-deoxyguanosine; 2'-deoxyinosine; 2'-deoxyuridine; 3-methylbutanal; 5-aminolevulinate; 5-formyltetrahydrofolic acid; 7,8-diaminononanoate; 8-amino-7-oxononanoate; 9H-xanthine; acetaldehyde; acetate; adenine; adenosine 3',5'-bismonophosphate; adenosine; allantoate; allantoin; alpha-D-glucosamine 6-phosphate; alpha-D-glucose; ascorbate; beta-alanine; beta-D-fructose; beta-D-glucose; bicarbonate; butanoic acid; butyrate; carbon dioxide; cellobiose; choline; citrate; cytidine; cytosine; D-alanine; D-arabinose; D-arginine; D-fructose; D-galactose; D-galacturonate; D-glucitol; D-gluconic acid; D-glucosamine; D-mannitol; D-mannose; D-ornithine; D-proline; D-ribose; D-xylose; decanoate; deoxycytidine; DL-glutamate; dTTP; episterol; ergosta-5,7,22,24(28)-tetraen-3beta-ol; ergosterol; ethanol; ethanolamine; ethyl acetate; fecosterol; FMN; folate; formate; fumarate; gamma-aminobutyrate; glutathione disulfide; glutathione; glycerol; glycolaldehyde; glyoxylate; guanine; guanosine; histamine; inosine; inulin; isoamyl acetate; isoamylol; isobutanol; isobutyl acetate; isobutyraldehyde; isocitrate; L-alanine; L-arabinitol; L-arabinose; L-arginine; L-asparagine; L-aspartate; L-citrulline; L-cysteine; L-glucitol; L-glutamate; L-glutamine; L-glycine; L-histidine; L-homoserine; L-isoleucine; L-leucine; L-lysine; L-methionine; L-ornithine; L-phenylalanine; L-proline; L-selenocysteine; L-serine; L-sorbose; L-threonine; L-tryptophan; L-tyrosine; L-valine; lactose; lanosterol; laurate; linoleate; maltose; melibiose; methanol; myristate; nitrate; nitric oxide; NMN; octanoate; oleate; oxaloacetate; palmitate; palmitoleate; pectin; phenethyl acetate; phenylacetaldehyde; potassium; putrescine; pyruvate; raffinose; ribitol; riboflavin; S-adenosyl-L-methionine; sn-glycero-3-phosphocholine; sodium.

Boundary reactions, extracellular, closed by default: spermidine; spermine; starch; stearate; succinate; sucrose; sulphite; taurine; TDP; thymidine; TMP; trehalose; uracil; urea; uridine; vitamin D2; vitamin D3; xanthosine; xylitol; zymosterol.

Boundary reactions, extracellular, enters the system: H2O; H+; oxygen; D-glucose; ammonium; sulphate; phosphate; myo-inositol; iron; nicotinate; thiamine; (R)-pantothenate; 4-aminobenzoate; biotin; pyridoxal.